Folate metabolism in Homo sapiens
Subsystem of blankName (QuantitativeBiology/ai-hackathon-humangem), a genome-scale metabolic model of Homo sapiens. It holds 64 reactions and 18 genes.

1. 5,6,7,8-tetrahydrobiopterin:NAD+ oxidoreductase (MAR03925), EC 1.5.1.34
   dihydrobiopterin + H+ + NADH ⇌ NAD+ + tetrahydrobiopterin  (cytosol)
   Genes: QDPR
   Evidence: PMID 7317032

2. dihydrofolate:NAD+ oxidoreductase (MAR04654), EC 1.5.1.3
   folate + NADH ⇌ dihydrofolate + NAD+  (cytosol)
   Genes: DHFR2 or DHFR
   Evidence: PMID 15153070, 1631094, 6882460

3. 5,6,7,8-tetrahydrofolate:NAD+ oxidoreductase (MAR04332), EC 1.5.1.3
   dihydrofolate + H+ + NADH ⇌ NAD+ + THF  (cytosol)
   Genes: DHFR2 or DHFR
   Evidence: PMID 15153070, 1631094, 6882460

4. MAR03972
   formaldehyde + THF → 5,10-methylene-THF + H2O  (cytosol)

5. 5,10-methylenetetrahydrofolate:NADP+ oxidoreductase (MAR04442), EC 1.5.1.5
   5,10-methenyl-THF + NADPH ⇌ 5,10-methylene-THF + NADP+  (cytosol)
   Genes: MTHFD1
   Evidence: PMID 12937168, 14597174, 15033905, 16171773, 23838, 3053686, 8218174

6. 5-methyltetrahydrofolate:NADP+ oxidoreductase (MAR04446), EC 1.5.1.20
   5,10-methylene-THF + 2 H+ + NADPH → 5-methyl-THF + NADP+  (cytosol)
   Genes: MTHFR
   Evidence: PMID 7920641

7. 5-methyltetrahydrofolate:NAD+ oxidoreductase (MAR04448), EC 1.5.1.20
   5,10-methylene-THF + 2 H+ + NADH → 5-methyl-THF + NAD+  (cytosol)
   Genes: MTHFR
   Evidence: PMID 1119805, 2383427

8. 5,10-methylenetetrahydrofolate:NAD+ oxidoreductase (MAR08144), EC 1.5.1.5
   5,10-methenyl-THF + NADH ⇌ 5,10-methylene-THF + NAD+  (cytosol)
   Genes: MTHFD1

9. 5,6,7,8-tetrahydrofolate:NADP+ oxidoreductase (MAR04333), EC 1.5.1.3
   dihydrofolate + H+ + NADPH ⇌ NADP+ + THF  (cytosol)
   Genes: DHFR2 or DHFR
   Evidence: PMID 15153070, 16171773, 1631094, 6882460, 962851

10. Formate:tetrahydrofolate ligase (ADP-forming) (MAR04338), EC 3.5.4.9, 6.3.4.3
   ATP + formate + THF → 10-formyl-THF + ADP + Pi  (cytosol)
   Genes: MTHFD1
   Evidence: PMID 12024029, 16171773, 3053686

11. 10-formyltetrahydrofolate:NADP+ oxidoreductase (MAR04336), EC 1.5.1.6
   10-formyl-THF + H2O + NADP+ → CO2 + H+ + NADPH + THF  (cytosol)
   Genes: ALDH1L2 or ALDH1L1
   Evidence: PMID 10204077, 12065246, 2733692, 3196754

12. MAR08108, EC 6.3.2.17
   4 ATP + 4 glutamate + THF → 4 ADP + 4 H+ + pentaglutamyl-folate(THF) + 4 Pi  (cytosol)
   Genes: FPGS

13. MAR08109, EC 6.3.2.17
   ATP + glutamate + pentaglutamyl-folate(THF) → ADP + H+ + hexaglutamyl-folate(THF) + Pi  (cytosol)
   Genes: FPGS

14. MAR08110, EC 6.3.2.17
   ATP + glutamate + hexaglutamyl-folate(THF) → ADP + H+ + heptaglutamyl-folate(THF) + Pi  (cytosol)
   Genes: FPGS

15. 5,10-Methenyltetrahydrofolate 5-hydrolase (decyclizing) (MAR04503), EC 3.5.4.9
   10-formyl-THF + H+ ⇌ 5,10-methenyl-THF + H2O  (cytosol)
   Genes: MTHFD1
   Evidence: PMID 12937168, 16171773, 3053686

16. 5-Formiminotetrahydrofolate ammonia-lyase (cyclizing) (MAR03929), EC 4.3.1.4
   5,10-methenyl-THF + NH3 ⇌ 5-formiminotetrahydrofolate + H+  (cytosol)
   Genes: FTCD
   Evidence: PMID 10673422, 10773664, 14697341, 15272307, 7050870

17. 10-Formyltetrahydrofolate:L-glutamate ligase (ADP-forming) (MAR07908), EC 6.3.2.17
   10-formyl-THF + 4 ATP + 4 glutamate → 10-formyl-THF-glu(5) + 4 ADP + 4 H+ + 4 Pi  (cytosol)
   Genes: FPGS

18. MAR07910, EC 6.3.2.17
   10-formyl-THF-glu(5) + ATP + glutamate → 10-formyl-THF-glu(6) + ADP + H+ + Pi  (cytosol)
   Genes: FPGS

19. MAR07912, EC 6.3.2.17
   10-formyl-THF-glu(6) + ATP + glutamate → 10-formyl-THF-glu(7) + ADP + H+ + Pi  (cytosol)
   Genes: FPGS

20. dihydrofolate:NADP+ oxidoreductase (MAR04655), EC 1.5.1.3
   folate + NADPH ⇌ dihydrofolate + NADP+  (cytosol)
   Genes: DHFR2 or DHFR
   Evidence: PMID 15153070, 16171773, 1631094, 4396284, 6882460, 962851

21. MAR08105, EC 6.3.2.17
   4 ATP + dihydrofolate + 4 glutamate → 4 ADP + 4 H+ + pentaglutamyl-folate(DHF) + 4 Pi  (cytosol)
   Genes: FPGS

22. MAR08106, EC 6.3.2.17
   ATP + glutamate + pentaglutamyl-folate(DHF) → ADP + H+ + hexaglutamyl-folate(DHF) + Pi  (cytosol)
   Genes: FPGS

23. MAR08107, EC 6.3.2.17
   ATP + glutamate + hexaglutamyl-folate(DHF) → ADP + H+ + heptaglutamyl-folate(DHF) + Pi  (cytosol)
   Genes: FPGS

24. dihydrofolate:NADP+ oxidoreductase (MAR04656), EC 1.5.1.3
   folate + NADPH → dihydrofolate + NADP+  (mitochondria)
   Genes: DHFR2 or DHFR
   Evidence: PMID 15153070, 16171773, 1631094, 4396284, 6882460, 962851

25. 5,6,7,8-tetrahydrofolate:NADP+ oxidoreductase (MAR04335), EC 1.5.1.3
   dihydrofolate + H+ + NADPH ⇌ NADP+ + THF  (mitochondria)
   Genes: DHFR2 or DHFR
   Evidence: PMID 15153070, 16171773, 1631094, 6882460, 962851

26. Formate:tetrahydrofolate ligase (ADP-forming) (MAR04340), EC 3.5.4.9, 6.3.4.3
   ATP + formate + THF → 10-formyl-THF + ADP + Pi  (mitochondria)
   Genes: MTHFD2 or MTHFD1L or MTHFD2L
   Evidence: PMID 12024029, 16171773, 3053686

27. 5,10-Methenyltetrahydrofolate 5-hydrolase (decyclizing) (MAR04505), EC 3.5.4.9
   10-formyl-THF + H+ ⇌ 5,10-methenyl-THF + H2O  (mitochondria)
   Genes: MTHFD2 or MTHFD1L or MTHFD2L
   Evidence: PMID 12937168, 16171773, 3053686

28. 5,10-methylenetetrahydrofolate:NAD+ oxidoreductase (MAR04440), EC 1.5.1.15
   5,10-methenyl-THF + NADH ⇌ 5,10-methylene-THF + NAD+  (mitochondria)
   Genes: MTHFD2 or MTHFD2L
   Evidence: PMID 12024029, 1392622, 16171773, 3258307, 8218174

29. 5,10-methylenetetrahydrofolate:NADP+ oxidoreductase (MAR04444), EC 1.5.1.5
   5,10-methenyl-THF + NADPH ⇌ 5,10-methylene-THF + NADP+  (mitochondria)
   Genes: MTHFD2 or MTHFD1 or MTHFD1L
   Evidence: PMID 12937168, 14597174, 15033905, 16171773, 23838, 3053686, 8218174

30. MAR04665, EC 2.1.2.10
   5,10-methenyl-THF + H2O → 5-formyl-THF + H+  (mitochondria)
   Genes: SHMT2
   Evidence: PMID 11087421

31. 5-Formyltetrahydrofolate cyclo-ligase (ADP-forming) (MAR04666), EC 6.3.3.2
   5-formyl-THF + ATP → 5,10-methenyl-THF + ADP + Pi  (mitochondria)
   Genes: MTHFS
   Evidence: PMID 12207015, 12764149, 8522195

32. 10-Formyltetrahydrofolate:L-glutamate ligase (ADP-forming) (MAR07909), EC 6.3.2.17
   10-formyl-THF + 4 ATP + 4 glutamate → 10-formyl-THF-glu(5) + 4 ADP + 4 H+ + 4 Pi  (mitochondria)
   Genes: FPGS

33. MAR07911, EC 6.3.2.17
   10-formyl-THF-glu(5) + ATP + glutamate → 10-formyl-THF-glu(6) + ADP + H+ + Pi  (mitochondria)
   Genes: FPGS

34. MAR07913, EC 6.3.2.17
   10-formyl-THF-glu(6) + ATP + glutamate → 10-formyl-THF-glu(7) + ADP + H+ + Pi  (mitochondria)
   Genes: FPGS

35. MAR08115, EC 6.3.2.17
   4 ATP + 4 glutamate + THF → 4 ADP + 4 H+ + pentaglutamyl-folate(THF) + 4 Pi  (mitochondria)
   Genes: FPGS

36. MAR08116, EC 6.3.2.17
   ATP + glutamate + pentaglutamyl-folate(THF) → ADP + H+ + hexaglutamyl-folate(THF) + Pi  (mitochondria)
   Genes: FPGS

37. MAR08117, EC 6.3.2.17
   ATP + glutamate + hexaglutamyl-folate(THF) → ADP + H+ + heptaglutamyl-folate(THF) + Pi  (mitochondria)
   Genes: FPGS

38. MAR08112, EC 6.3.2.17
   4 ATP + dihydrofolate + 4 glutamate → 4 ADP + 4 H+ + pentaglutamyl-folate(DHF) + 4 Pi  (mitochondria)
   Genes: FPGS

39. MAR08113, EC 6.3.2.17
   ATP + glutamate + pentaglutamyl-folate(DHF) → ADP + H+ + hexaglutamyl-folate(DHF) + Pi  (mitochondria)
   Genes: FPGS

40. MAR08114, EC 6.3.2.17
   ATP + glutamate + hexaglutamyl-folate(DHF) → ADP + H+ + heptaglutamyl-folate(DHF) + Pi  (mitochondria)
   Genes: FPGS

41. 5-Formyltetrahydrofolate:L-glutamate N-formiminotransferase (MAR09726), EC 2.1.2.5
   5-formyl-THF + glutamate → H+ + THF + N-formyl-L-glutamate  (cytosol)
   Genes: FTCD

42. GTP 3',8-cyclase [(8S)-3',8-cyclo-7,8-dihydroguanosine 5'-triphosphate-forming] (MAR07145), EC 4.1.99.18
   GTP + H2O → cPMP + PPi  (cytosol)
   Genes: MOCS1

43. thiocarboxylated molybdopterin synthase:cyclic pyranopterin phosphate sulfurtransferase (MAR07146)
   cPMP + 7 H+ + 8 NADPH + 2 PAPS → 8 H2O + molybdopterin + 8 NADP+ + 2 PAP  (cytosol)
   Genes: MOCS2

44. ATP:molybdopterin adenylyltransferase (MAR07147), EC 2.7.7.75
   ATP + H+ + molybdopterin → adenylated molybdopterin + PPi  (cytosol)
   Genes: GPHN

45. MAR07922, EC 3.4.19.9
   10-formyl-THF-glu(7) + H2O → 10-formyl-THF-glu(6) + glutamate  (extracellular)
   Genes: GGH

46. MAR07921, EC 3.4.19.9
   10-formyl-THF-glu(6) + H2O → 10-formyl-THF-glu(5) + glutamate  (extracellular)
   Genes: GGH

47. MAR07920, EC 3.4.19.9
   10-formyl-THF-glu(5) + 4 H2O → 10-formyl-THF + 4 glutamate  (extracellular)
   Genes: GGH

48. MAR07925, EC 3.4.19.9
   10-formyl-THF-glu(7) + H2O → 10-formyl-THF-glu(6) + glutamate  (lysosome)
   Genes: GGH

49. MAR07919, EC 3.4.19.9
   10-formyl-THF-glu(6) + H2O → 10-formyl-THF-glu(5) + glutamate  (lysosome)
   Genes: GGH

50. MAR07916, EC 3.4.19.9
   10-formyl-THF-glu(5) + 4 H2O → 10-formyl-THF + 4 glutamate  (lysosome)
   Genes: GGH

51. MAR08139, EC 3.4.19.9
   H2O + heptaglutamyl-folate(DHF) → glutamate + hexaglutamyl-folate(DHF)  (extracellular)
   Genes: GGH

52. MAR08135, EC 3.4.19.9
   H2O + hexaglutamyl-folate(DHF) → glutamate + pentaglutamyl-folate(DHF)  (extracellular)
   Genes: GGH

53. MAR08129, EC 3.4.19.9
   4 H2O + pentaglutamyl-folate(DHF) → dihydrofolate + 4 glutamate  (extracellular)
   Genes: GGH

54. MAR08140, EC 3.4.19.9
   H2O + heptaglutamyl-folate(DHF) → glutamate + hexaglutamyl-folate(DHF)  (lysosome)
   Genes: GGH

55. MAR08136, EC 3.4.19.9
   H2O + hexaglutamyl-folate(DHF) → glutamate + pentaglutamyl-folate(DHF)  (lysosome)
   Genes: GGH

56. MAR08130, EC 3.4.19.9
   4 H2O + pentaglutamyl-folate(DHF) → dihydrofolate + 4 glutamate  (lysosome)
   Genes: GGH

57. MAR08141, EC 3.4.19.9
   H2O + heptaglutamyl-folate(THF) → glutamate + hexaglutamyl-folate(THF)  (extracellular)
   Genes: GGH

58. MAR08137, EC 3.4.19.9
   H2O + hexaglutamyl-folate(THF) → glutamate + pentaglutamyl-folate(THF)  (extracellular)
   Genes: GGH

59. tetrahydropteroyl-poly-gamma-glutamate gamma-glutamylhydrolase (MAR08132), EC 3.4.19.9
   4 H2O + pentaglutamyl-folate(THF) → 4 glutamate + THF  (extracellular)
   Genes: GGH

60. MAR08142, EC 3.4.19.9
   H2O + heptaglutamyl-folate(THF) → glutamate + hexaglutamyl-folate(THF)  (lysosome)
   Genes: GGH

61. MAR08138, EC 3.4.19.9
   H2O + hexaglutamyl-folate(THF) → glutamate + pentaglutamyl-folate(THF)  (lysosome)
   Genes: GGH

62. tetrahydropteroyl-poly-gamma-glutamate gamma-glutamylhydrolase (MAR08133), EC 3.4.19.9
   4 H2O + pentaglutamyl-folate(THF) → 4 glutamate + THF  (lysosome)
   Genes: GGH

63. 5-Formyltetrahydrofolate cyclo-ligase (ADP-forming) (MAR08143), EC 6.3.3.2
   5-formyl-THF + ATP → 5,10-methenyl-THF + ADP + Pi  (cytosol)
   Genes: MTHFS

64. formate:NAD+ oxidoreductase (MAR08758), EC 1.5.1.6
   formate + NAD+ → CO2 + NADH  (cytosol)
   Genes: ALDH1L2 or ALDH1L1